One subsystem of PnecC-FNE-F8 (celawson87/reverseEcology), a genome-scale metabolic model of an organism or community that the file does not name: 11 reactions and 9 genes.
The model file names no subsystems; reactions are grouped by the subsystem or pathway that their identifiers have in BiGG, VMH, KEGG or MetaCyc, so a group may be only a fragment of its pathway.

1. Isocitrate:NADP+ oxidoreductase (decarboxylating), EC 1.1.1.42
   NADP + Isocitrate <-> NADPH + H+ + Oxalosuccinate  (cytosol)
   Genes: PnecC-FNE-F8_CDS_3969

2. Oxalosuccinate:NADP+ oxidoreductase (decarboxylating), EC 1.1.1.42, 4.1.1.-
   H+ + Oxalosuccinate -> CO2 + 2-Oxoglutarate  (cytosol)
   Genes: PnecC-FNE-F8_CDS_3969

3. 2-Oxoglutarate:Thiamin diphosphate 2-oxidoreductase(decarboxylating, EC 1.2.4.2
   2-Oxoglutarate + TPP + H+ -> CO2 + 3-Carboxy-1-hydroxypropyl-ThPP  (cytosol)
   Genes: PnecC-FNE-F8_CDS_2689

4. 3-Carboxy-1-hydroxypropyl-ThPP:lipoamde, EC 1.2.4.2
   Lipoamide + 3-Carboxy-1-hydroxypropyl-ThPP <-> TPP + S-Succinyldihydrolipoamide  (cytosol)
   Genes: PnecC-FNE-F8_CDS_2689

5. succinyl-CoA:enzyme N6-(dihydrolipoyl)lysine S-succinyltransferase, EC 2.3.1.61
   Succinyl-CoA + Dihydrolipoamide <-> CoA + S-Succinyldihydrolipoamide  (cytosol)
   Genes: PnecC-FNE-F8_CDS_2690

6. (S)-malate:NAD+ oxidoreductase, EC 1.1.1.299, 1.1.1.37
   NAD + L-Malate <-> NADH + Oxaloacetate + H+  (cytosol)
   Genes: PnecC-FNE-F8_CDS_2481

7. Citrate oxaloacetate-lyase ((pro-3S)-CH2COO- -> acetyl-CoA), EC 2.3.3.1, 2.3.3.16, 2.3.3.3
   H2O + Acetyl-CoA + Oxaloacetate -> CoA + H+ + Citrate  (cytosol)
   Genes: PnecC-FNE-F8_CDS_2473

8. citrate hydro-lyase, EC 4.2.1.3, 4.2.1.4
   Citrate <-> H2O + cis-Aconitate  (cytosol)
   Genes: PnecC-FNE-F8_CDS_2997

9. isocitrate hydro-lyase, EC 4.2.1.3
   Isocitrate <-> H2O + cis-Aconitate  (cytosol)
   Genes: PnecC-FNE-F8_CDS_2997

10. (S)-Malate hydro-lyase, EC 4.2.1.2
   L-Malate <-> H2O + Fumarate  (cytosol)
   Genes: PnecC-FNE-F8_CDS_3823

11. Succinate:CoA ligase (ADP-forming), EC 6.2.1.5
   ATP + CoA + Succinate <-> ADP + Phosphate + Succinyl-CoA  (cytosol)
   Genes: PnecC-FNE-F8_CDS_4032 and PnecC-FNE-F8_CDS_4031

Genes: PnecC-FNE-F8_CDS_3969, PnecC-FNE-F8_CDS_2481, PnecC-FNE-F8_CDS_2997, PnecC-FNE-F8_CDS_2689, PnecC-FNE-F8_CDS_3823, PnecC-FNE-F8_CDS_2473, PnecC-FNE-F8_CDS_4032, PnecC-FNE-F8_CDS_4031, PnecC-FNE-F8_CDS_2690

Subsystem: Citrate cycle (TCA cycle)